PEP-dependent transporter in Clostridioides difficile 630
Subsystem of OptFlux repository model iMLTC806cdf, a genome-scale metabolic model of Clostridioides difficile 630. It holds 18 reactions.

reaction | equation | compartment | EC | gene rule | PMID
Trans_fru: D-fructose transport phosphotransferase | phosphoenolpyruvate [cytosol] + D-fructose [extracellular] => pyruvate [cytosol] + D-fructose-6-phosphate [cytosol] | several | - | - | -
Trans_udpagaepyr: UDP-N-acetylglucosamine-enolpyruvate Transport | phosphoenolpyruvate [cytosol] + H2O [cytosol] + UDP-N-acetylglucosamine-enolpyruvate [extracellular] => pyruvate [cytosol] + phosphate [cytosol] + UDP-N-acetylglucosamine-enolpyruvate [cytosol] | several | - | - | -
Trans_gtol: Galactitol pep transporter | phosphoenolpyruvate [cytosol] + galactitol [extracellular] => pyruvate [cytosol] + galactitol-1-phosphate [cytosol] | several | - | - | -
Trans_malt: maltose transport phosphotranferase | phosphoenolpyruvate [cytosol] + maltose [extracellular] => pyruvate [cytosol] + maltose 6-phosphate [cytosol] | several | - | - | -
Trans_tre: trehalose transport phosphotranferase | phosphoenolpyruvate [cytosol] + trehalose [extracellular] => pyruvate [cytosol] + trehalose 6-phosphate [cytosol] | several | - | - | -
Trans_adman: PEP dependant alpha-D-mannose Transport | phosphoenolpyruvate [cytosol] + alpha-D-mannose [extracellular] => pyruvate [cytosol] + D-mannose 6-phosphate [cytosol] | several | - | - | -
Trans_glcAD2: alpha-D-glucose transport phosphotranferase | phosphoenolpyruvate [cytosol] + alpha-D-glucose [extracellular] => pyruvate [cytosol] + alpha-D-glucose 6-phosphate [cytosol] | several | - | - | -
Trans_2o6pamg2d: 2-O-(6-phospho-alpha-D-mannosyl)-D-glycerate Transport | phosphoenolpyruvate [cytosol] + H2O [cytosol] + 2-O-(6-phospho-alpha-D-mannosyl)-D-glycerate [extracellular] => pyruvate [cytosol] + phosphate [cytosol] + 2-O-(6-phospho-alpha-D-mannosyl)-D-glycerate [cytosol] | several | - | - | -
Trans_celb: cellobiose transport phosphotranferase | phosphoenolpyruvate [cytosol] + cellobiose [extracellular] => pyruvate [cytosol] + cellobiose 6-phosphate [cytosol] | several | - | - | -
Trans_sucr: sucrose transport phosphotranferase | phosphoenolpyruvate [cytosol] + sucrose [extracellular] => pyruvate [cytosol] + sucrose-6-phosphate [cytosol] | several | - | - | -
Trans_aga: D-glucosamine transporter | phosphoenolpyruvate [cytosol] + N-acetyl-beta-D-glucosamine [extracellular] => pyruvate [cytosol] + N-acetyl-D-glucosamine-6-phosphate [cytosol] | several | - | - | -
Trans_mnl: mannitol transport phosphotranferase | phosphoenolpyruvate [cytosol] + mannitol [extracellular] => pyruvate [cytosol] + mannitol-1-phosphate [cytosol] | several | - | - | -
Trans_dachi: diacetylchitobiose transport phosphotranferase | phosphoenolpyruvate [cytosol] + diacetylchitobiose [extracellular] => pyruvate [cytosol] + 2 H+ [cytosol] + diacetylchitobiose-6-phosphate [cytosol] | several | - | - | -
Trans_fru2: D-fructose transport phosphotransferase | phosphoenolpyruvate [cytosol] + D-fructose [extracellular] => pyruvate [cytosol] + fructose-1-phosphate [cytosol] | several | - | - | -
Trans_tgt: Tagatose transport | phosphoenolpyruvate [cytosol] + tagatose [extracellular] => pyruvate [cytosol] + tagatose-6-phosphate [cytosol] | several | 2.7.1.69 | - | -
Trans_sor2: D-sorbitol transport phosphotranferase | phosphoenolpyruvate [cytosol] + D-sorbitol [extracellular] => pyruvate [cytosol] + D-sorbitol-6-phosphate [cytosol] | several | - | - | -
Trans_glc: D-glucose transport phosphotranferase | phosphoenolpyruvate [cytosol] + beta-D-glucose [extracellular] => pyruvate [cytosol] + beta-D-glucose-6-phosphate [cytosol] | several | - | - | -
Trans_fuc: L-fuculose PTS transporter | phosphoenolpyruvate [cytosol] + L-fuculose [extracellular] => pyruvate [cytosol] + L-fuculose 1-phosphate [cytosol] | several | - | - | -